One subsystem of blankName (saracardoso/Metabolic_Models), a genome-scale metabolic model of Homo sapiens: 32 reactions and 48 genes.

reaction | equation | compartment | EC | gene rule | PMID
MAR00712 | isocitrate + NADP+ → AKG + CO2 + NADPH | peroxisome | 1.1.1.42 | IDH1 or IDH2 | 15173171, 10521434
MAR03992 | 2 ferricytochrome B5 + NADH → 2 ferrocytochrome B5 + H+ + NAD+ | cytosol | 1.6.2.2 | CYB5R4 or CYB5R3 or CYB5R1 or CYB5R2 or CYB5R5 | 2500149, 6841358, 7294831, 8143727 Closed in the default model.
MAR04228 | 3-hydroxyanthranilate + O2 → 2-amino-3-carboxymuconate semialdehyde + H+ | cytosol | 1.13.11.6 | HAAO | 12007609
MAR04263 | H2O + NAD+ → AMP + 2 H+ + nicotinamide D-ribonucleotide | cytosol | 3.6.1.22 | NUDT12 | - Closed in the default model.
MAR04259 | H2O + nicotinamide D-ribonucleotide → H+ + NH3 + nicotinate ribonucleotide | cytosol | 3.5.1.42 | - | 7021549 Closed in the default model.
MAR04252 | H2O + nicotinate ribonucleotide → nicotinate D-ribonucleoside + Pi | cytosol | 3.1.3.5 | ACP3 or NT5C2 or NT5C1A or NT5C3A or NT5C or NT5E or NT5C3B or RBAK or NT5C1B or NT5M or NT5C1B-RDH14 | 11690631, 17405878, 6284244, 7999131
MAR04253 | ATP + nicotinate D-ribonucleoside → ADP + H+ + nicotinate ribonucleotide | cytosol | - | NMRK2 or NMRK1 | - Closed in the default model.
MAR04254 | H+ + nicotinate + PRPP ⇌ nicotinate ribonucleotide + PPi | cytosol | 2.4.2.11 | NAPRT | 17604275
MAR04257 | ATP + H+ + nicotinate ribonucleotide ⇌ deamido-NAD + PPi | cytosol | 2.7.7.1, 2.7.7.18 | NMNAT2 or NMNAT3 or NMNAT1 | -
MAR04255 | deamido-NAD + H2O → AMP + 2 H+ + nicotinate ribonucleotide | cytosol | 3.6.1.22, 3.6.1.9 | NUDT12 or ENPP3 or ENPP1 | 11579996, 11946484 Closed in the default model.
MAR04260 | ATP + deamido-NAD + glutamine + H2O → AMP + glutamate + H+ + NAD+ + PPi | cytosol | 6.3.5.1 | NADSYN1 | 11947665, 12547821, 2107886
MAR04261 | ATP + deamido-NAD + NH3 → AMP + NAD+ + PPi | cytosol | 6.3.5.1 | NADSYN1 | - Closed in the default model.
MAR04662 | nicotinate D-ribonucleoside + Pi → H+ + nicotinate + ribose-1-phosphate | cytosol | 2.4.2.1 | PNP | 2301, 37803
MAR08791 | H+ + nicotinamide + ribose-1-phosphate ⇌ nicotinamide ribonucleoside + Pi | cytosol | 2.4.2.1 | PNP | -
MAR04265 | ATP + nicotinamide ribonucleoside → ADP + H+ + nicotinamide D-ribonucleotide | cytosol | 2.7.1.22 | NMRK2 or NMRK1 | -
MAR04262 | nicotinamide D-ribonucleotide + PPi → H+ + nicotinamide + PRPP | cytosol | 2.4.2.12 | NAMPT | 12555668, 1443581, 14612543, 4344987, 6176238 Closed in the default model.
MAR07676 | nicotinamide + SAM → 1-methylnicotinamide + SAH | cytosol | 2.1.1.1 | NNMT | -
MAR04251 | 2 H+ + PRPP + quinolinate → CO2 + nicotinate ribonucleotide + PPi | cytosol | 2.4.2.19 | QPRT | 17868694 Closed in the default model.
MAR04264 | H2O + nicotinamide D-ribonucleotide → nicotinamide ribonucleoside + Pi | cytosol | 3.1.3.5 | ACP3 or NT5C2 or NT5C1A or NT5C3A or NT5C or NT5E or NT5C3B or NT5C1B or NT5M or NT5C1B-RDH14 | - Closed in the default model.
Nicotinamide-Nucleotide Adenylyltransferase | ATP + H+ + nicotinamide D-ribonucleotide → NAD+ + PPi | cytosol | 2.7.4.6 | NMNAT2 or NMNAT3 | -
MAR04267 | ATP + H+ + nicotinamide D-ribonucleotide → NAD+ + PPi | mitochondria | 2.7.7.1 | NMNAT2 or NMNAT3 or NMNAT1 | - Closed in the default model.
MAR04269 | ATP + NAD+ → ADP + H+ + NADP+ | cytosol | 2.7.1.23 | NADK or NADK2 | 11594753
MAR04270 | H2O + NADP+ → NAD+ + Pi | cytosol | 3.1.3.2 | ACP3 or ACP5 or ACP4 or ACP1 or PXYLP1 or ACP6 or ACP7 | - Closed in the default model.
MAR04276 | ATP + H+ + nicotinate ribonucleotide → deamido-NAD + PPi | nucleus | 2.7.7.1 | NMNAT1 | - Closed in the default model.
MAR04278 | ATP + deamido-NAD + NH3 → AMP + NAD+ + PPi | nucleus | 6.3.5.1 | NADSYN1 | - Closed in the default model.
MAR07142 | H2O + NAD+ → ADP-ribose + H+ + nicotinamide | extracellular | 3.2.2.5 | CD38 or BST1 | - Closed in the default model.
MAR07143 | H2O + NAD+ → ADP-ribose + H+ + nicotinamide | cytosol | 3.2.2.5 | CD38 or BST1 | - Closed in the default model.
MAR07623 | [protein]-L-arginine + NAD+ → [protein]-omega-N-(ADP-D-ribosyl)-L-arginine + H+ + nicotinamide | cytosol | 2.4.2.31 | SIRT6 or ART4 or ART1 or ART3 or ART5 | - Closed in the default model.
MAR07625 | [protein]-L-arginine + H2O + NAD+ → [protein] + H+ + N(omega)-(ADP-D-ribosyl)-L-arginine + nicotinamide | cytosol | 2.4.2.31 | SIRT6 or ART4 or ART1 or ART3 or ART5 | - Closed in the default model.
MAR07627 | H2O + NADP+ → ADP-ribose-2-phosphate + H+ + nicotinamide | cytosol | 3.2.2.5 | CD38 or BST1 | - Closed in the default model.
MAR08788 | H2O + NADP+ → ADP-ribose-2-phosphate + H+ + nicotinamide | extracellular | 3.2.2.5 | CD38 or BST1 | -
MAR08790 | ATP + H+ + nicotinamide D-ribonucleotide → NAD+ + PPi | nucleus | 2.7.7.1 | NMNAT1 | - Closed in the default model.

Subsystem: Nicotinate and nicotinamide metabolism